One subsystem of Path2Models BMID000000142739, a genome-scale metabolic model of Buchnera aphidicola subsp. Acyrthosiphon pisum (strain JF99): 1 reaction and 1 gene.
The model assigns no subsystems; reactions are grouped by the KEGG pathway of their KEGG reaction, so a group may be only a fragment of its pathway. Arrows are two-way because the pipeline did not curate directions.

1. Palmitoyl-CoA hydrolase, EC 3.1.2.2, 3.1.2.22
   H2O + palmitoyl-CoA ⇌ H(+) + palmitate + CoA  (intracellular)
   Genes: CWS_01425

Subsystem: Fatty acid elongation